Diffusion in an organism or community that the file does not name
Subsystem of Caulo (uditakankananonononono/mega27-02-virtual-cell), a genome-scale metabolic model of an organism or community that the file does not name. It holds 1 reaction.
The model file names no subsystems; reactions are grouped by the subsystem or pathway that their identifiers have in BiGG, VMH, KEGG or MetaCyc, so a group may be only a fragment of its pathway.

Boundary reactions, extracellular space, both ways: Bicarbonate.